One subsystem of filtered-Reactions.tbl (DriesClose/Validation-PaRMMoSaHN), a genome-scale metabolic model of an organism or community that the file does not name: 23 reactions and 3 genes.

reaction | equation | compartment | EC | gene rule | PMID
2,5-dioxopentanoate:NADP+ 5-oxidoreductase | H2O + NADP + 2,5-Dioxopentanoate <-> 2 H+ + 2-Oxoglutarate + NADPH | cytosol | 1.2.1.26 | EGBHEG_04120 or EGBHEG_26430 or EGBHEG_26450 | -
Acetaldehyde:NAD+ oxidoreductase | H2O + NAD + Acetaldehyde -> 2 H+ + NADH + Acetate | cytosol | 1.2.1.5 | EGBHEG_04120 or EGBHEG_26430 or EGBHEG_26450 | -
3-aminopropanal:NAD+ oxidoreductase | 2 H+ + NADH + beta-Alanine <-> H2O + NAD + 3-Aminopropanal | cytosol | 1.2.1.19, 1.5.1.35 | EGBHEG_04120 or EGBHEG_26430 or EGBHEG_26450 | -
D-Glyceraldehyde:NAD+ oxidoreductase | H2O + NAD + D-Glyceraldehyde -> 2 H+ + NADH + Glycerate | cytosol | 1.2.1.3, 1.1.1.70 | EGBHEG_04120 or EGBHEG_26430 or EGBHEG_26450 | -
4-Aminobutyraldehyde:NAD+ oxidoreductase | H2O + NADP + 4-Aminobutanal -> 2 H+ + NADPH + GABA | cytosol | 1.2.1.3, 1.1.1.70 | EGBHEG_04120 or EGBHEG_26430 or EGBHEG_26450 | -
4-aminobutanal:NAD+ 1-oxidoreductase | H2O + NAD + 4-Aminobutanal -> 2 H+ + NADH + GABA | cytosol | 1.2.1.19, 1.5.1.35 | EGBHEG_04120 or EGBHEG_26430 or EGBHEG_26450 | -
Indole-3-acetaldehyde:NAD+ oxidoreductase | H2O + NAD + Indoleacetaldehyde <-> 2 H+ + NADH + Indoleacetate | cytosol | 1.2.1.3, 1.1.1.70 | EGBHEG_04120 or EGBHEG_26430 or EGBHEG_26450 | -
2-Propyn-1-al:NAD+ oxidoreductase | H2O + NAD + 2-Propyn-1-al <-> 2 H+ + NADH + Propynoate | cytosol | 1.2.1.3, 1.1.1.70 | EGBHEG_04120 or EGBHEG_26430 or EGBHEG_26450 | -
D-Glucuronolactone:NAD+ oxidoreductase | 2 H2O + NAD + Glucurone -> 3 H+ + NADH + D-Glucarate | cytosol | 1.2.1.3, 1.1.1.70 | EGBHEG_04120 or EGBHEG_26430 or EGBHEG_26450 | -
4-Trimethylammoniobutanal:NAD+ 1-oxidoreductase | H2O + NAD + 4-Trimethylammoniobutanal <-> 2 H+ + NADH + gamma-butyrobetaine | cytosol | 1.2.1.47 | EGBHEG_04120 or EGBHEG_26430 or EGBHEG_26450 | -
3,4-Dihydroxyphenylacetaldehyde:NAD+ oxidoreductase | H2O + NAD + Protocatechuatealdehyde <-> 2 H+ + NADH + Homoprotocatechuate | cytosol | 1.2.1.29 | EGBHEG_04120 or EGBHEG_26430 or EGBHEG_26450 | -
(S)-Methylmalonate semialdehyde:NAD+ oxidoreductase | H2O + NAD + 3-Oxo-2-methylpropanoate <-> 2 H+ + NADH + Methylmalonate | cytosol | 1.2.1.3, 1.1.1.70 | EGBHEG_04120 or EGBHEG_26430 or EGBHEG_26450 | -
Imidazole acetaldehyde:NAD+ oxidoreductase | H2O + NAD + Imidazole acetaldehyde <-> 2 H+ + NADH + 4-Imidazoleacetate | cytosol | 1.2.1.3, 1.1.1.70 | EGBHEG_04120 or EGBHEG_26430 or EGBHEG_26450 | -
3alpha,7alpha-Dihydroxy-5beta-cholestan-26-al:NAD+ oxidoreductase | H2O + NAD + 3alpha,7alpha-Dihydroxy-5beta-cholestan-26-al <-> 2 H+ + NADH + 3alpha,7alpha-Dihydroxy-5beta-cholestanate | cytosol | 1.2.1.3, 1.1.1.70 | EGBHEG_04120 or EGBHEG_26430 or EGBHEG_26450 | -
3,4-Dihydroxymandelaldehyde:NAD+ oxidoreductase | H2O + NAD + 3,4-Dihydroxymandelaldehyde <-> 2 H+ + NADH + Dihydroxymandelic acid | cytosol | 1.2.1.5 | EGBHEG_04120 or EGBHEG_26430 or EGBHEG_26450 | -
3-Methoxy-4-hydroxyphenylglycolaldehyde:NAD+ oxidoreductase | H2O + NAD + 3-Methoxy-4-hydroxyphenylglycolaldehyde <-> 2 H+ + NADH + Vanillylmandelic acid | cytosol | 1.2.1.5 | EGBHEG_04120 or EGBHEG_26430 or EGBHEG_26450 | -
5-Hydroxyindoleacetaldehyde:NAD+ oxidoreductase | H2O + NAD + 5-Hydroxyindoleacetaldehyde <-> 2 H+ + NADH + 5-Hydroxyindoleacetate | cytosol | 1.2.1.3, 1.1.1.70 | EGBHEG_04120 or EGBHEG_26430 or EGBHEG_26450 | -
N4-Acetylaminobutanal:NAD+ oxidoreductase | H2O + NAD + N4-Acetylaminobutanal <-> 2 H+ + NADH + 4-Acetamidobutanoate | cytosol | 1.2.1.3, 1.1.1.70 | EGBHEG_04120 or EGBHEG_26430 or EGBHEG_26450 | -
Chloroacetaldehyde:NAD+ oxidoreductase | H2O + NAD + 2-Chloroethanal <-> 2 H+ + NADH + Chloroacetic acid | cytosol | 1.2.1.3, 1.1.1.70 | EGBHEG_04120 or EGBHEG_26430 or EGBHEG_26450 | -
Aldehyde:NAD+ oxidoreductase | H2O + NAD + Perillaldehyde <-> 2 H+ + NADH + Perillic acid | cytosol | 1.2.1.3, 1.1.1.70 | EGBHEG_04120 or EGBHEG_26430 or EGBHEG_26450 | -
1-octanal dehydrogenase (NAD+) | H2O + NAD + octanal <-> 2 H+ + NADH + octanoate | cytosol | 1.2.1.3, 1.1.1.70 | EGBHEG_04120 or EGBHEG_26430 or EGBHEG_26450 | -
fatty aldehyde dehydrogenase | H2O + NAD + 1-Octanal <-> 2 H+ + NADH + octanoate | cytosol | 1.2.1.3, 1.1.1.70 | EGBHEG_04120 or EGBHEG_26430 or EGBHEG_26450 | -
3-Butyn-1-al:NAD+ oxidoreductase | H2O + NAD + 3-Butyn-1-al <-> 2 H+ + NADH + 3-Butynoate | cytosol | 1.2.1.3, 1.1.1.70 | EGBHEG_04120 or EGBHEG_26430 or EGBHEG_26450 | -

Genes: EGBHEG_04120, EGBHEG_26430, EGBHEG_26450

Subsystem: fatty acid alpha-oxidation I (plants)